AGORA2 Cutibacterium acnes SK137: Fatty acid synthesis
Organism: Cutibacterium acnes SK137
117 reactions and 10 genes.

- 2-methylpropionyl-ACP,isobutyryl-ACP + H+ + Malonyl-[acyl-carrier protein] -> 4-methyl-3-oxo-pentanoyl-ACP + acyl carrier protein + CO2 in the cytosol. 2-methylpropionyl-ACPmalonyl-[acyl-carrier-protein] C-acyltransferase (decarboxylating) (EC 2.3.1.41), encoded by HMPREF0675_RS05040 and HMPREF0675_RS05030. MetaNetX MNXR47568.
- 4-methyl-3-oxo-pentanoyl-ACP + H+ + NADPH <-> 4-methyl-3-hydroxy-pentanoyl-ACP + NADP+ in the cytosol. 4-methyl-3-oxo-pentanoyl-ACPNADP+ oxidoreductase (EC 1.1.1.100), encoded by HMPREF0675_RS09070 or HMPREF0675_RS07770 or HMPREF0675_RS00750. MetaNetX MNXR27684.
- 3-methylbutanoyl-ACP,isovaleryl-ACP + H+ + Malonyl-[acyl-carrier protein] -> 5-methyl-3-oxo-hexanoyl-ACP + acyl carrier protein + CO2 in the cytosol. 3-methylbutanoyl-ACPmalonyl-[acyl-carrier-protein] C-acyltransferase (decarboxylating) (EC 2.3.1.41), encoded by HMPREF0675_RS05040 and HMPREF0675_RS05030. MetaNetX MNXR47561.
- 5-methyl-3-oxo-hexanoyl-ACP + H+ + NADPH <-> 5-methyl-3-hydroxy-hexanoyl-ACP + NADP+ in the cytosol. 5-methyl-3-oxo-hexanoyl-ACPNADP+ oxidoreductase (EC 1.1.1.100), encoded by HMPREF0675_RS00750 or HMPREF0675_RS07770 or HMPREF0675_RS09070. MetaNetX MNXR27659.
- 5-methyl-3-hydroxy-hexanoyl-ACP -> 5-methyl-trans-hex-2-enoyl-ACP + H2O in the cytosol. 5-methyl-3-hydroxy-hexanoyl-ACP hydro-lyase (EC 4.2.1.59), no gene assigned. MetaNetX MNXR27660.
- 5-methyl-trans-hex-2-enoyl-ACP + H+ + NADH -> 5-methyl-hexanoyl-ACP + NAD+ in the cytosol. 5-methyl-trans-hex-2-enoyl-ACPNAD+ oxidoreductase (A-specific) (EC 1.3.1.9), encoded by HMPREF0675_RS07765. MetaNetX MNXR27713.
- 5-methyl-hexanoyl-ACP + H+ + Malonyl-[acyl-carrier protein] -> 7-methyl-3-oxo-octanoyl-ACP + acyl carrier protein + CO2 in the cytosol. 5-methyl-hexanoyl-ACPmalonyl-[acyl-carrier-protein] C-acyltransferase (decarboxylating) (EC 2.3.1.41), encoded by HMPREF0675_RS05040 and HMPREF0675_RS05030. MetaNetX MNXR47562.
- 7-methyl-3-oxo-octanoyl-ACP + H+ + NADPH <-> 7-methyl-3-hydroxy-octanoyl-ACP + NADP+ in the cytosol. 7-methyl-3-oxo-octanoyl-ACPNADP+ oxidoreductase (EC 1.1.1.100), encoded by HMPREF0675_RS07770 or HMPREF0675_RS00750 or HMPREF0675_RS09070. MetaNetX MNXR27663.
- 7-methyl-3-hydroxy-octanoyl-ACP -> 7-methyl-trans-oct-2-enoyl-ACP + H2O in the cytosol. 7-methyl-3-hydroxy-octanoyl-ACP hydro-lyase (EC 4.2.1.59), no gene assigned. MetaNetX MNXR27664.
- 7-methyl-trans-oct-2-enoyl-ACP + H+ + NADH -> 7-methyl-octanoyl-ACP + NAD+ in the cytosol. 7-methyl-trans-oct-2-enoyl-ACPNAD+ oxidoreductase (A-specific) (EC 1.3.1.9), encoded by HMPREF0675_RS07765. MetaNetX MNXR27714.
- 7-methyl-octanoyl-ACP + H+ + Malonyl-[acyl-carrier protein] -> 9-methyl-3-oxo-decanoyl-ACP + acyl carrier protein + CO2 in the cytosol. 7-methyl-octanoyl-ACPmalonyl-[acyl-carrier-protein] C-acyltransferase (decarboxylating) (EC 2.3.1.41), encoded by HMPREF0675_RS05030 and HMPREF0675_RS05040. MetaNetX MNXR47563.
- 9-methyl-3-oxo-decanoyl-ACP + H+ + NADPH <-> 9-methyl-3-hydroxy-decanoyl-ACP + NADP+ in the cytosol. 9-methyl-3-oxo-decanoyl-ACPNADP+ oxidoreductase (EC 1.1.1.100), encoded by HMPREF0675_RS09070 or HMPREF0675_RS07770 or HMPREF0675_RS00750. MetaNetX MNXR27667.
- 9-methyl-3-hydroxy-decanoyl-ACP -> 9-methyl-trans-dec-2-enoyl-ACP + H2O in the cytosol. 9-methyl-3-hydroxy-decanoyl-ACP hydro-lyase (EC 4.2.1.59), no gene assigned. MetaNetX MNXR27668.
- 9-methyl-trans-dec-2-enoyl-ACP + H+ + NADH -> 9-methyl-decanoyl-ACP + NAD+ in the cytosol. 9-methyl-trans-dec-2-enoyl-ACPNAD+ oxidoreductase (A-specific) (EC 1.3.1.9), encoded by HMPREF0675_RS07765. MetaNetX MNXR27715.
- 9-methyl-decanoyl-ACP + H+ + Malonyl-[acyl-carrier protein] -> 11-methyl-3-oxo-dodecanoyl-ACP + acyl carrier protein + CO2 in the cytosol. 9-methyl-decanoyl-ACPmalonyl-[acyl-carrier-protein] C-acyltransferase (decarboxylating) (EC 2.3.1.41), encoded by HMPREF0675_RS05030 and HMPREF0675_RS05040. MetaNetX MNXR47564.
- 11-methyl-3-oxo-dodecanoyl-ACP + H+ + NADPH <-> 11-methyl-3-hydroxy-dodecanoyl-ACP + NADP+ in the cytosol. 11-methyl-3-oxo-dodecanoyl-ACPNADP+ oxidoreductase (EC 1.1.1.100), encoded by HMPREF0675_RS00750 or HMPREF0675_RS07770 or HMPREF0675_RS09070. MetaNetX MNXR27671.
- 11-methyl-3-hydroxy-dodecanoyl-ACP -> 11-methyl-trans-dodec-2-enoyl-ACP + H2O in the cytosol. 11-methyl-3-hydroxy-dodecanoyl-ACP hydro-lyase (EC 4.2.1.59), no gene assigned. MetaNetX MNXR27672.
- 11-methyl-trans-dodec-2-enoyl-ACP + H+ + NADH -> 11-methyl-dodecanoyl-ACP + NAD+ in the cytosol. 11-methyl-trans-dodec-2-enoyl-ACPNAD+ oxidoreductase (A-specific) (EC 1.3.1.9), encoded by HMPREF0675_RS07765. MetaNetX MNXR27716.
- 11-methyl-dodecanoyl-ACP + H+ + Malonyl-[acyl-carrier protein] -> 13-methyl-3-oxo-tetra-decanoyl-ACP + acyl carrier protein + CO2 in the cytosol. 11-methyl-dodecanoyl-ACPmalonyl-[acyl-carrier-protein] C-acyltransferase (decarboxylating) (EC 2.3.1.41), encoded by HMPREF0675_RS05030 and HMPREF0675_RS05040. MetaNetX MNXR47565.
- 13-methyl-3-oxo-tetra-decanoyl-ACP + H+ + NADPH <-> 13-methyl-3-hydroxy-tetra-decanoyl-ACP + NADP+ in the cytosol. 13-methyl-3-oxo-tetra-decanoyl-ACPNADP+ oxidoreductase (EC 1.1.1.100), encoded by HMPREF0675_RS09070 or HMPREF0675_RS07770 or HMPREF0675_RS00750. MetaNetX MNXR27675.
- 13-methyl-3-hydroxy-tetra-decanoyl-ACP -> 13-methyl-trans-tetra-dec-2-enoyl-ACP + H2O in the cytosol. 13-methyl-3-hydroxy-tetra-decanoyl-ACP hydro-lyase (EC 4.2.1.59), no gene assigned. MetaNetX MNXR27676.
- 13-methyl-trans-tetra-dec-2-enoyl-ACP + H+ + NADH -> 13-methyl-tetra-decanoyl-ACP + NAD+ in the cytosol. 13-methyl-trans-tetra-dec-2-enoyl-ACPNAD+ oxidoreductase (A-specific) (EC 1.3.1.9), encoded by HMPREF0675_RS07765. MetaNetX MNXR27717.
- 13-methyl-tetra-decanoyl-ACP + H+ + Malonyl-[acyl-carrier protein] -> 15-methyl-3-oxo-hexa-decanoyl-ACP + acyl carrier protein + CO2 in the cytosol. 13-methyl-tetra-decanoyl-ACPmalonyl-[acyl-carrier-protein] C-acyltransferase (decarboxylating) (EC 2.3.1.41), encoded by HMPREF0675_RS05040 and HMPREF0675_RS05030. MetaNetX MNXR47566.
- 15-methyl-3-oxo-hexa-decanoyl-ACP + H+ + NADPH <-> 15-methyl-3-hydroxy-hexa-decanoyl-ACP + NADP+ in the cytosol. 15-methyl-3-oxo-hexa-decanoyl-ACPNADP+ oxidoreductase (EC 1.1.1.100), encoded by HMPREF0675_RS09070 or HMPREF0675_RS00750 or HMPREF0675_RS07770. MetaNetX MNXR27679.
- 15-methyl-3-hydroxy-hexa-decanoyl-ACP -> 15-methyl-trans-hexa-dec-2-enoyl-ACP + H2O in the cytosol. 15-methyl-3-hydroxy-hexa-decanoyl-ACP hydro-lyase (EC 4.2.1.59), no gene assigned. MetaNetX MNXR27680.
- 15-methyl-trans-hexa-dec-2-enoyl-ACP + H+ + NADH -> 15-methyl-hexa-decanoyl-ACP + NAD+ in the cytosol. 15-methyl-trans-hexa-dec-2-enoyl-ACPNAD+ oxidoreductase (A-specific) (EC 1.3.1.9), encoded by HMPREF0675_RS07765. MetaNetX MNXR27718.
- 2-methylbutanoyl-ACP,2-methylbutyryl-ACP + H+ + Malonyl-[acyl-carrier protein] -> 4-methyl-3-oxo-hexanoyl-ACP + acyl carrier protein + CO2 in the cytosol. 4-methyl-3-oxo-hexanoyl-ACPmalonyl-[acyl-carrier-protein] C-acyltransferase (decarboxylating) (EC 2.3.1.41), encoded by HMPREF0675_RS05040 and HMPREF0675_RS05030. MetaNetX MNXR47554.
- 4-methyl-3-oxo-hexanoyl-ACP + H+ + NADPH <-> 4-methyl-3-hydroxy-hexanoyl-ACP + NADP+ in the cytosol. 4-methyl-3-oxo-hexanoyl-ACPNADP+ oxidoreductase (EC 1.1.1.100), encoded by HMPREF0675_RS07770 or HMPREF0675_RS00750 or HMPREF0675_RS09070. MetaNetX MNXR27634.
- 4-methyl-3-hydroxy-hexanoyl-ACP -> 4-methyl-trans-hex-2-enoyl-ACP + H2O in the cytosol. 4-methyl-3-hydroxy-hexanoyl-ACP hydro-lyase (EC 4.2.1.59), no gene assigned. MetaNetX MNXR27635.
- 4-methyl-trans-hex-2-enoyl-ACP + H+ + NADH -> 4-methyl-hexanoyl-ACP + NAD+ in the cytosol. 4-methyl-trans-hex-2-enoyl-ACPNAD+ oxidoreductase (A-specific) (EC 1.3.1.9), encoded by HMPREF0675_RS07765. MetaNetX MNXR27707.
- 4-methyl-hexanoyl-ACP + H+ + Malonyl-[acyl-carrier protein] -> 6-methyl-3-oxo-octanoyl-ACP + acyl carrier protein + CO2 in the cytosol. 4-methyl-hexanoyl-ACPmalonyl-[acyl-carrier-protein] C-acyltransferase (decarboxylating) (EC 2.3.1.41), encoded by HMPREF0675_RS05030 and HMPREF0675_RS05040. MetaNetX MNXR47555.
- 6-methyl-3-oxo-octanoyl-ACP + H+ + NADPH <-> 6-methyl-3-hydroxy-octanoyl-ACP + NADP+ in the cytosol. 6-methyl-3-oxo-octanoyl-ACPNADP+ oxidoreductase (EC 1.1.1.100), encoded by HMPREF0675_RS07770 or HMPREF0675_RS00750 or HMPREF0675_RS09070. MetaNetX MNXR27638.
- 6-methyl-3-hydroxy-octanoyl-ACP -> 6-methyl-trans-oct-2-enoyl-ACP + H2O in the cytosol. 6-methyl-3-hydroxy-octanoyl-ACP hydro-lyase (EC 4.2.1.59), no gene assigned. MetaNetX MNXR27639.
- 6-methyl-trans-oct-2-enoyl-ACP + H+ + NADH -> 6-methyl-octanoyl-ACP + NAD+ in the cytosol. 6-methyl-trans-oct-2-enoyl-ACPNAD+ oxidoreductase (A-specific) (EC 1.3.1.9), encoded by HMPREF0675_RS07765. MetaNetX MNXR27708.
- 6-methyl-octanoyl-ACP + H+ + Malonyl-[acyl-carrier protein] -> 8-methyl-3-oxo-decanoyl-ACP + acyl carrier protein + CO2 in the cytosol. 6-methyl-octanoyl-ACPmalonyl-[acyl-carrier-protein] C-acyltransferase (decarboxylating) (EC 2.3.1.41), encoded by HMPREF0675_RS05040 and HMPREF0675_RS05030. MetaNetX MNXR47556.
- 8-methyl-3-oxo-decanoyl-ACP + H+ + NADPH <-> 8-methyl-3-hydroxy-decanoyl-ACP + NADP+ in the cytosol. 8-methyl-3-oxo-decanoyl-ACPNADP+ oxidoreductase (EC 1.1.1.100), encoded by HMPREF0675_RS09070 or HMPREF0675_RS00750 or HMPREF0675_RS07770. MetaNetX MNXR27642.
- 8-methyl-3-hydroxy-decanoyl-ACP -> 8-methyl-trans-dec-2-enoyl-ACP + H2O in the cytosol. 8-methyl-3-hydroxy-decanoyl-ACP hydro-lyase (EC 4.2.1.59), no gene assigned. MetaNetX MNXR27643.
- 8-methyl-trans-dec-2-enoyl-ACP + H+ + NADH -> 8-methyl-decanoyl-ACP + NAD+ in the cytosol. 8-methyl-trans-dec-2-enoyl-ACPNAD+ oxidoreductase (A-specific) (EC 1.3.1.9), encoded by HMPREF0675_RS07765. MetaNetX MNXR27709.
- 8-methyl-decanoyl-ACP + H+ + Malonyl-[acyl-carrier protein] -> 10-methyl-3-oxo-dodecanoyl-ACP + acyl carrier protein + CO2 in the cytosol. 8-methyl-decanoyl-ACPmalonyl-[acyl-carrier-protein] C-acyltransferase (decarboxylating) (EC 2.3.1.41), encoded by HMPREF0675_RS05030 and HMPREF0675_RS05040. MetaNetX MNXR47557.
- 10-methyl-3-oxo-dodecanoyl-ACP + H+ + NADPH <-> 10-methyl-3-hydroxy-dodecanoyl-ACP + NADP+ in the cytosol. 10-methyl-3-oxo-dodecanoyl-ACPNADP+ oxidoreductase (EC 1.1.1.100), encoded by HMPREF0675_RS09070 or HMPREF0675_RS07770 or HMPREF0675_RS00750. MetaNetX MNXR27646.
- 10-methyl-3-hydroxy-dodecanoyl-ACP -> 10-methyl-trans-dodec-2-enoyl-ACP + H2O in the cytosol. 10-methyl-3-hydroxy-dodecanoyl-ACP hydro-lyase (EC 4.2.1.59), no gene assigned. MetaNetX MNXR27647.
- 10-methyl-trans-dodec-2-enoyl-ACP + H+ + NADH -> 10-methyl-dodecanoyl-ACP + NAD+ in the cytosol. 10-methyl-trans-dodec-2-enoyl-ACPNAD+ oxidoreductase (A-specific) (EC 1.3.1.9), encoded by HMPREF0675_RS07765. MetaNetX MNXR27710.
- 10-methyl-dodecanoyl-ACP + H+ + Malonyl-[acyl-carrier protein] -> 12-methyl-3-oxo-tetra-decanoyl-ACP + acyl carrier protein + CO2 in the cytosol. 10-methyl-dodecanoyl-ACPmalonyl-[acyl-carrier-protein] C-acyltransferase (decarboxylating) (EC 2.3.1.41), encoded by HMPREF0675_RS05040 and HMPREF0675_RS05030. MetaNetX MNXR47558.
- 12-methyl-3-oxo-tetra-decanoyl-ACP + H+ + NADPH <-> 12-methyl-3-hydroxy-tetra-decanoyl-ACP + NADP+ in the cytosol. 12-methyl-3-oxo-tetra-decanoyl-ACPNADP+ oxidoreductase (EC 1.1.1.100), encoded by HMPREF0675_RS07770 or HMPREF0675_RS00750 or HMPREF0675_RS09070. MetaNetX MNXR27650.
- 12-methyl-3-hydroxy-tetra-decanoyl-ACP -> 12-methyl-trans-tetra-dec-2-enoyl-ACP + H2O in the cytosol. 12-methyl-3-hydroxy-tetra-decanoyl-ACP hydro-lyase (EC 4.2.1.59), no gene assigned. MetaNetX MNXR27651.
- 12-methyl-trans-tetra-dec-2-enoyl-ACP + H+ + NADH -> 12-methyl-tetra-decanoyl-ACP + NAD+ in the cytosol. 12-methyl-trans-tetra-dec-2-enoyl-ACPNAD+ oxidoreductase (A-specific) (EC 1.3.1.9), encoded by HMPREF0675_RS07765. MetaNetX MNXR27711.
- 12-methyl-tetra-decanoyl-ACP + H+ + Malonyl-[acyl-carrier protein] -> 14-methyl-3-oxo-hexa-decanoyl-ACP + acyl carrier protein + CO2 in the cytosol. 12-methyl-tetra-decanoyl-ACPmalonyl-[acyl-carrier-protein] C-acyltransferase (decarboxylating) (EC 2.3.1.41), encoded by HMPREF0675_RS05030 and HMPREF0675_RS05040. MetaNetX MNXR47559.
- 14-methyl-3-oxo-hexa-decanoyl-ACP + H+ + NADPH <-> 14-methyl-3-hydroxy-hexa-decanoyl-ACP + NADP+ in the cytosol. 14-methyl-3-oxo-hexa-decanoyl-ACPNADP+ oxidoreductase (EC 1.1.1.100), encoded by HMPREF0675_RS00750 or HMPREF0675_RS07770 or HMPREF0675_RS09070. MetaNetX MNXR27654.
- 14-methyl-3-hydroxy-hexa-decanoyl-ACP -> 14-methyl-trans-hexa-dec-2-enoyl-ACP + H2O in the cytosol. 14-methyl-3-hydroxy-hexa-decanoyl-ACP hydro-lyase (EC 4.2.1.59), no gene assigned. MetaNetX MNXR27655.
- 14-methyl-trans-hexa-dec-2-enoyl-ACP + H+ + NADH -> 14-methyl-hexa-decanoyl-ACP + NAD+ in the cytosol. 14-methyl-trans-hexa-dec-2-enoyl-ACPNAD+ oxidoreductase (A-specific) (EC 1.3.1.9), encoded by HMPREF0675_RS07765. MetaNetX MNXR27712.
- 10-methyl-trans-undec-2-enoyl-ACP + H+ + NADH -> 10-methyl-undecanoyl-ACP + NAD+ in the cytosol. 10-methyl-trans-undec-2-enoyl-ACPNAD+ oxidoreductase (A-specific) (EC 1.3.1.9), encoded by HMPREF0675_RS07765. MetaNetX MNXR27722.
- 10-methyl-undecanoyl-ACP + H+ + Malonyl-[acyl-carrier protein] -> 12-methyl-3-oxo-tridecanoyl-ACP + acyl carrier protein + CO2 in the cytosol. 10-methyl-undecanoyl-ACPmalonyl-[acyl-carrier-protein] C-acyltransferase (decarboxylating) (EC 2.3.1.41), encoded by HMPREF0675_RS05030 and HMPREF0675_RS05040. MetaNetX MNXR47572.
- 12-methyl-3-oxo-tridecanoyl-ACP + H+ + NADPH <-> 12-methyl-3-hydroxy-tridecanoyl-ACP + NADP+ in the cytosol. 12-methyl-3-oxo-tridecanoyl-ACPNADP+ oxidoreductase (EC 1.1.1.100), encoded by HMPREF0675_RS00750 or HMPREF0675_RS07770 or HMPREF0675_RS09070. MetaNetX MNXR27700.
- 12-methyl-trans-tridec-2-enoyl-ACP + H+ + NADH -> 12-methyl-tridecanoyl-ACP + NAD+ in the cytosol. 12-methyl-trans-tridec-2-enoyl-ACPNAD+ oxidoreductase (A-specific) (EC 1.3.1.9), encoded by HMPREF0675_RS07765. MetaNetX MNXR27723.
- 12-methyl-tridecanoyl-ACP + H+ + Malonyl-[acyl-carrier protein] -> 14-methyl-3-oxo-pentadecanoyl-ACP + acyl carrier protein + CO2 in the cytosol. 12-methyl-tridecanoyl-ACPmalonyl-[acyl-carrier-protein] C-acyltransferase (decarboxylating) (EC 2.3.1.41), encoded by HMPREF0675_RS05030 and HMPREF0675_RS05040. MetaNetX MNXR47573.
- 14-methyl-3-oxo-pentadecanoyl-ACP + H+ + NADPH <-> 14-methyl-3-hydroxy-pentadecanoyl-ACP + NADP+ in the cytosol. 14-methyl-3-oxo-pentadecanoyl-ACPNADP+ oxidoreductase (EC 1.1.1.100), encoded by HMPREF0675_RS07770 or HMPREF0675_RS00750 or HMPREF0675_RS09070. MetaNetX MNXR27704.
- 14-methyl-trans-pentadec-2-enoyl-ACP + H+ + NADH -> 14-methyl-pentadecanoyl-ACP + NAD+ in the cytosol. 14-methyl-trans-pentadec-2-enoyl-ACPNAD+ oxidoreductase (A-specific) (EC 1.3.1.9), encoded by HMPREF0675_RS07765. MetaNetX MNXR27724.
- 4-methyl-trans-pent-2-enoyl-ACP + H+ + NADH -> 4-methyl-pentanoyl-ACP + NAD+ in the cytosol. 4-methyl-trans-pent-2-enoyl-ACPNAD+ oxidoreductase (A-specific) (EC 1.3.1.9), encoded by HMPREF0675_RS07765. MetaNetX MNXR27719.
- 4-methyl-pentanoyl-ACP + H+ + Malonyl-[acyl-carrier protein] -> 6-methyl-3-oxo-heptanoyl-ACP + acyl carrier protein + CO2 in the cytosol. 4-methyl-pentanoyl-ACPmalonyl-[acyl-carrier-protein] C-acyltransferase (decarboxylating) (EC 2.3.1.41), encoded by HMPREF0675_RS05030 and HMPREF0675_RS05040. MetaNetX MNXR47569.
- 6-methyl-3-oxo-heptanoyl-ACP + H+ + NADPH <-> 6-methyl-3-hydroxy-heptanoyl-ACP + NADP+ in the cytosol. 6-methyl-3-oxo-heptanoyl-ACPNADP+ oxidoreductase (EC 1.1.1.100), encoded by HMPREF0675_RS09070 or HMPREF0675_RS07770 or HMPREF0675_RS00750. MetaNetX MNXR27688.
- 6-methyl-trans-hept-2-enoyl-ACP + H+ + NADH -> 6-methyl-heptanoyl-ACP + NAD+ in the cytosol. 6-methyl-trans-hept-2-enoyl-ACPNAD+ oxidoreductase (A-specific) (EC 1.3.1.9), encoded by HMPREF0675_RS07765. MetaNetX MNXR27720.
- 6-methyl-heptanoyl-ACP + H+ + Malonyl-[acyl-carrier protein] -> 8-methyl-3-oxo-nonanoyl-ACP + acyl carrier protein + CO2 in the cytosol. 6-methyl-heptanoyl-ACPmalonyl-[acyl-carrier-protein] C-acyltransferase (decarboxylating) (EC 2.3.1.41), encoded by HMPREF0675_RS05040 and HMPREF0675_RS05030. MetaNetX MNXR47570.
- 8-methyl-3-oxo-nonanoyl-ACP + H+ + NADPH <-> 8-methyl-3-hydroxy-nonanoyl-ACP + NADP+ in the cytosol. 8-methyl-3-oxo-nonanoyl-ACPNADP+ oxidoreductase (EC 1.1.1.100), encoded by HMPREF0675_RS07770 or HMPREF0675_RS00750 or HMPREF0675_RS09070. MetaNetX MNXR27692.
- 8-methyl-trans-non-2-enoyl-ACP + H+ + NADH -> 8-methyl-nonanoyl-ACP + NAD+ in the cytosol. 8-methyl-trans-non-2-enoyl-ACPNAD+ oxidoreductase (A-specific) (EC 1.3.1.9), encoded by HMPREF0675_RS07765. MetaNetX MNXR27721.
- 8-methyl-nonanoyl-ACP + H+ + Malonyl-[acyl-carrier protein] -> 10-methyl-3-oxo-undecanoyl-ACP + acyl carrier protein + CO2 in the cytosol. 8-methyl-nonanoyl-ACPmalonyl-[acyl-carrier-protein] C-acyltransferase (decarboxylating) (EC 2.3.1.41), encoded by HMPREF0675_RS05040 and HMPREF0675_RS05030. MetaNetX MNXR47571.
- 10-methyl-3-oxo-undecanoyl-ACP + H+ + NADPH <-> 10-methyl-3-hydroxy-undecanoyl-ACP + NADP+ in the cytosol. 10-methyl-3-oxo-undecanoyl-ACPNADP+ oxidoreductase (EC 1.1.1.100), encoded by HMPREF0675_RS00750 or HMPREF0675_RS07770 or HMPREF0675_RS09070. MetaNetX MNXR27696.
- (S)-3-hydroxybutanoyl-CoA(4-) <-> crotonoyl-CoA(4-) + H2O in the cytosol. 3-hydroxyacyl-CoA dehydratase (3-hydroxybutanoyl-CoA) (EC 4.2.1.17), encoded by WP_002515985.1. MetaNetX MNXR1863.
- 2-Methylprop-2-enoyl-CoA + H2O -> (S)-3-Hydroxyisobutyryl-CoA in the cytosol. 3-hydroxyacyl-CoA dehydratase (3-hydroxyisobutyryl-CoA) (EC 4.2.1.17), encoded by WP_002515985.1. MetaNetX MNXR32870.
- (S)-3-Hydroxyoctanoyl-CoA <-> H2O + trans-Oct-2-enoyl-CoA in the cytosol. 3-hydroxyacyl-CoA dehydratase (3-hydroxyoctanoyl-CoA) (EC 4.2.1.17), encoded by WP_002515985.1. MetaNetX MNXR1867.
- (S)-3-Hydroxydecanoyl-CoA <-> trans-Dec-2-enoyl-CoA + H2O in the cytosol. 3-hydroxyacyl-CoA dehydratase (3-hydroxydecanoyl-CoA) (EC 4.2.1.17), encoded by WP_002515985.1. MetaNetX MNXR1868.
- (S)-3-Hydroxydodecanoyl-CoA <-> trans-Dodec-2-enoyl-CoA + H2O in the cytosol. 3-hydroxyacyl-CoA dehydratase (3-hydroxydodecanoyl-CoA) (EC 4.2.1.17), encoded by WP_002515985.1. MetaNetX MNXR1869.
- (S)-3-Hydroxytetradecanoyl-CoA <-> H2O + trans-Tetradec-2-enoyl-CoA in the cytosol. 3-hydroxyacyl-CoA dehydratase (3-hydroxytetradecanoyl-CoA) (EC 4.2.1.17), encoded by WP_002515985.1. MetaNetX MNXR1870.
- (S)-3-Hydroxyhexadecanoyl-CoA <-> H2O + trans-Hexadec-2-enoyl-CoA in the cytosol. 3-hydroxyacyl-CoA dehydratase (3-hydroxyhexadecanoyl-CoA) (EC 4.2.1.17), encoded by WP_002515985.1. MetaNetX MNXR1871.
- 2-methylcrotonoyl-CoA(4-) + H2O <-> (2S,3S)-3-hydroxy-2-methylbutanoyl-CoA(4-) in the cytosol. 2-Methylprop-2-enoyl-CoA (2-Methylbut-2-enoyl-CoA) (EC 4.2.1.17), encoded by WP_002515985.1. MetaNetX MNXR1873.
- ATP + CoA + tetradecanoate (n-C14:0) -> AMP + Diphosphate + Tetradecanoyl-CoA (n-C14:0CoA) in the cytosol. Fatty-Acid- Coenzyme A Ligase (Tetradecanoate) (EC 6.2.1.3), encoded by HMPREF0675_RS11175 or HMPREF0675_RS08620 or HMPREF0675_RS08110.
- ATP + CoA + Hexadecanoate (n-C16:0) -> AMP + Palmitoyl-CoA (n-C16:0CoA) + Diphosphate in the cytosol. C160 Fatty Acid Activation (EC 6.2.1.3), encoded by HMPREF0675_RS08110 or HMPREF0675_RS11175 or HMPREF0675_RS08620.
- ATP + CoA + Hexadecenoate (n-C16:1) <-> AMP + Hexadecenoyl-CoA (n-C16:1CoA) + Diphosphate in the cytosol. Fatty-Acid- Coenzyme A Ligase (Hexadecenoate), encoded by HMPREF0675_RS08110 or HMPREF0675_RS08620 or HMPREF0675_RS11175. MetaNetX MNXR99156.
- ATP + CoA + octadecanoate (n-C18:0) -> AMP + Diphosphate + Stearoyl-CoA (n-C18:0CoA) in the cytosol. C180 Fatty Acid Activation (EC 6.2.1.3), encoded by HMPREF0675_RS08110 or HMPREF0675_RS11175 or HMPREF0675_RS08620.
- ATP + CoA + octadecenoate (n-C18:1) -> AMP + Octadecenoyl-CoA (n-C18:1CoA) + Diphosphate in the cytosol. C181 Fatty Acid Activation (EC 6.2.1.3), encoded by HMPREF0675_RS11175 or HMPREF0675_RS08620 or HMPREF0675_RS08110.
- ATP + CoA + Fatty acid (Anteiso-C15:0) <-> fa4coa,Anteiso-C15:0 CoA Anteisopentadecanoyl-CoA + AMP + Diphosphate in the cytosol. fatty-acid--CoA ligase (ANTEISO15) (EC 6.2.1.3), encoded by HMPREF0675_RS11175 or HMPREF0675_RS08620 or HMPREF0675_RS08110. MetaNetX MNXR27602.
- ATP + CoA + Fatty acid (Anteiso-C17:0) <-> fa12coa,Anteiso-C17:0 CoA Anteisoheptadecanoyl-CoA + AMP + Diphosphate in the cytosol. fatty-acid--CoA ligase (ANTEISO17) (EC 6.2.1.3), encoded by HMPREF0675_RS11175 or HMPREF0675_RS08620 or HMPREF0675_RS08110. MetaNetX MNXR27605.
- ATP + CoA + Fatty acid (Iso-C14:0) <-> AMP + fa1coa,Iso-C14:0 CoA Isotetradecanoyl-CoA + Diphosphate in the cytosol. fatty-acid--CoA ligase (ISO14) (EC 6.2.1.3), encoded by HMPREF0675_RS08620 or HMPREF0675_RS11175 or HMPREF0675_RS08110. MetaNetX MNXR27601.
- ATP + CoA + Fatty acid (Iso-C15:0) <-> AMP + fa3coa,Iso-C15:0 CoA Isopentadecanoyl-CoA + Diphosphate in the cytosol. fatty-acid--CoA ligase (ISO15) (EC 6.2.1.3), encoded by HMPREF0675_RS11175 or HMPREF0675_RS08620 or HMPREF0675_RS08110. MetaNetX MNXR27603.
- ATP + CoA + Fatty acid (iso-C16:0) <-> AMP + fa6coa,Iso-C16:0 CoA Isohexadecanoyl-CoA + Diphosphate in the cytosol. fatty-acid--CoA ligase (ISO16) (EC 6.2.1.3), encoded by HMPREF0675_RS08110 or HMPREF0675_RS08620 or HMPREF0675_RS11175. MetaNetX MNXR27604.
- ATP + CoA + Fatty acid (Iso-C17:0) <-> AMP + fa11coa, Iso-C17:0 CoA Isoheptadecanoyl-CoA + Diphosphate in the cytosol. fatty-acid--CoA ligase (ISO17) (EC 6.2.1.3), encoded by HMPREF0675_RS08110 or HMPREF0675_RS08620 or HMPREF0675_RS11175. MetaNetX MNXR27606.
- Acetyl-ACP + H+ + Malonyl-[acyl-carrier protein] -> acyl carrier protein + Acetoacetyl-ACP + CO2 in the cytosol. beta-ketoacyl-ACP synthase (EC 2.3.1.41), encoded by HMPREF0675_RS05030 and HMPREF0675_RS05040. MetaNetX MNXR83172.
- Acetoacetyl-ACP + H+ + NADPH <-> (3R)-3-Hydroxyacyl-[acyl-carrier protein] + NADP+ in the cytosol. 3-oxoacyl-[acyl-carrier-protein] reductase (n-C4:0) (EC 1.1.1.100), encoded by HMPREF0675_RS09070 or HMPREF0675_RS00750 or HMPREF0675_RS07770. MetaNetX MNXR74285.
- (3R)-3-Hydroxyacyl-[acyl-carrier protein] -> But-2-enoyl-[acyl-carrier protein] + H2O in the cytosol. 3-hydroxyacyl-[acyl-carrier-protein] dehydratase (n-C4:0) (EC 4.2.1.59), no gene assigned. MetaNetX MNXR71008.
- But-2-enoyl-[acyl-carrier protein] + H+ + NADH -> Butyryl-ACP (n-C4:0ACP) + NAD+ in the cytosol. enoyl-[acyl-carrier-protein] reductase (NADH) (n-C4:0) (EC 1.3.1.9), encoded by HMPREF0675_RS07765.
- Butyryl-ACP (n-C4:0ACP) + H+ + Malonyl-[acyl-carrier protein] -> 3-Oxohexanoyl-[acyl-carrier protein] + acyl carrier protein + CO2 in the cytosol. 3-oxoacyl-[acyl-carrier-protein] synthase (n-C6:0) (EC 2.3.1.41), encoded by HMPREF0675_RS05030 and HMPREF0675_RS05040. MetaNetX MNXR81385.
- 3-Oxohexanoyl-[acyl-carrier protein] + H+ + NADPH <-> (R)-3-Hydroxyhexanoyl-[acyl-carrier protein] + NADP+ in the cytosol. 3-oxoacyl-[acyl-carrier-protein] reductase (n-C6:0) (EC 1.1.1.100), encoded by HMPREF0675_RS09070 or HMPREF0675_RS00750 or HMPREF0675_RS07770. MetaNetX MNXR68190.
- (R)-3-Hydroxyhexanoyl-[acyl-carrier protein] -> H2O + trans-Hex-2-enoyl-[acyl-carrier protein] in the cytosol. 3-hydroxyacyl-[acyl-carrier-protein] dehydratase (n-C6:0) (EC 4.2.1.59), no gene assigned. MetaNetX MNXR68177.
- H+ + NADH + trans-Hex-2-enoyl-[acyl-carrier protein] -> Hexanoyl-ACP (n-C6:0ACP) + NAD+ in the cytosol. enoyl-[acyl-carrier-protein] reductase (NADH) (n-C6:0) (EC 1.3.1.9), encoded by HMPREF0675_RS07765. MetaNetX MNXR68780.
- H+ + Hexanoyl-ACP (n-C6:0ACP) + Malonyl-[acyl-carrier protein] -> 3-Oxooctanoyl-[acyl-carrier protein] + acyl carrier protein + CO2 in the cytosol. 3-oxoacyl-[acyl-carrier-protein] synthase (n-C8:0) (EC 2.3.1.41), encoded by HMPREF0675_RS05040 and HMPREF0675_RS05030. MetaNetX MNXR81386.
- 3-Oxooctanoyl-[acyl-carrier protein] + H+ + NADPH <-> (R)-3-Hydroxyoctanoyl-[acyl-carrier protein] + NADP+ in the cytosol. 3-oxoacyl-[acyl-carrier-protein] reductase (n-C8:0) (EC 1.1.1.100), encoded by HMPREF0675_RS07770 or HMPREF0675_RS00750 or HMPREF0675_RS09070. MetaNetX MNXR68191.
- (R)-3-Hydroxyoctanoyl-[acyl-carrier protein] -> H2O + trans-Oct-2-enoyl-[acyl-carrier protein] in the cytosol. 3-hydroxyacyl-[acyl-carrier-protein] dehydratase (n-C8:0) (EC 4.2.1.59), no gene assigned. MetaNetX MNXR68178.
- H+ + NADH + trans-Oct-2-enoyl-[acyl-carrier protein] -> NAD+ + Octanoyl-ACP (n-C8:0ACP) in the cytosol. enoyl-[acyl-carrier-protein] reductase (NADH) (n-C8:0) (EC 1.3.1.9), encoded by HMPREF0675_RS07765. MetaNetX MNXR68782.
- H+ + Malonyl-[acyl-carrier protein] + Octanoyl-ACP (n-C8:0ACP) -> 3-Oxodecanoyl-[acyl-carrier protein] + acyl carrier protein + CO2 in the cytosol. 3-oxoacyl-[acyl-carrier-protein] synthase (n-C10:0) (EC 2.3.1.41), encoded by HMPREF0675_RS05040 and HMPREF0675_RS05030. MetaNetX MNXR81380.
- 3-Oxodecanoyl-[acyl-carrier protein] + H+ + NADPH <-> (R)-3-Hydroxydecanoyl-[acyl-carrier protein] + NADP+ in the cytosol. 3-oxoacyl-[acyl-carrier-protein] reductase (n-C10:0) (EC 1.1.1.100), encoded by HMPREF0675_RS09070 or HMPREF0675_RS07770 or HMPREF0675_RS00750. MetaNetX MNXR68183.
- (R)-3-Hydroxydecanoyl-[acyl-carrier protein] -> H2O + trans-Dec-2-enoyl-[acyl-carrier protein] in the cytosol. 3-hydroxyacyl-[acyl-carrier-protein] dehydratase (n-C10:0) (EC 4.2.1.59), no gene assigned. MetaNetX MNXR68167.
- H+ + NADH + trans-Dec-2-enoyl-[acyl-carrier protein] -> Decanoyl-ACP (n-C10:0ACP) + NAD+ in the cytosol. enoyl-[acyl-carrier-protein] reductase (NADH) (n-C10:0) (EC 1.3.1.9), encoded by HMPREF0675_RS07765. MetaNetX MNXR68768.
- Decanoyl-ACP (n-C10:0ACP) + H+ + Malonyl-[acyl-carrier protein] -> 3-Oxododecanoyl-[acyl-carrier protein] + acyl carrier protein + CO2 in the cytosol. 3-oxoacyl-[acyl-carrier-protein] synthase (n-C12:0) (EC 2.3.1.41), encoded by HMPREF0675_RS05030 and HMPREF0675_RS05040. MetaNetX MNXR81381.
- 3-Oxododecanoyl-[acyl-carrier protein] + H+ + NADPH <-> (R)-3-Hydroxydodecanoyl-[acyl-carrier protein] + NADP+ in the cytosol. 3-oxoacyl-[acyl-carrier-protein] reductase (n-C12:0) (EC 1.1.1.100), encoded by HMPREF0675_RS09070 or HMPREF0675_RS00750 or HMPREF0675_RS07770. MetaNetX MNXR68184.
- (R)-3-Hydroxydodecanoyl-[acyl-carrier protein] -> H2O + trans-Dodec-2-enoyl-[acyl-carrier protein] in the cytosol. 3-hydroxyacyl-[acyl-carrier-protein] dehydratase (n-C12:0) (EC 4.2.1.59), no gene assigned. MetaNetX MNXR68168.
- H+ + NADH + trans-Dodec-2-enoyl-[acyl-carrier protein] -> Dodecanoyl-ACP (n-C12:0ACP) + NAD+ in the cytosol. enoyl-[acyl-carrier-protein] reductase (NADH) (n-C12:0) (EC 1.3.1.9), encoded by HMPREF0675_RS07765. MetaNetX MNXR68770.
- Dodecanoyl-ACP (n-C12:0ACP) + H+ + Malonyl-[acyl-carrier protein] -> 3-Oxotetradecanoyl-[acyl-carrier protein] + acyl carrier protein + CO2 in the cytosol. 3-oxoacyl-[acyl-carrier-protein] synthase (n-C14:0) (EC 2.3.1.41), encoded by HMPREF0675_RS05040 and HMPREF0675_RS05030. MetaNetX MNXR81382.
- 3-Oxotetradecanoyl-[acyl-carrier protein] + H+ + NADPH <-> (R)-3-Hydroxytetradecanoyl-[acyl-carrier protein] + NADP+ in the cytosol. 3-oxoacyl-[acyl-carrier-protein] reductase (n-C14:0) (EC 1.1.1.100), encoded by HMPREF0675_RS09070 or HMPREF0675_RS07770 or HMPREF0675_RS00750. MetaNetX MNXR68185.
- (R)-3-Hydroxytetradecanoyl-[acyl-carrier protein] -> H2O + trans-Tetradec-2-enoyl-[acyl-carrier protein] in the cytosol. 3-hydroxyacyl-[acyl-carrier-protein] dehydratase (n-C14:0) (EC 4.2.1.59), no gene assigned. MetaNetX MNXR68170.
- H+ + NADH + trans-Tetradec-2-enoyl-[acyl-carrier protein] -> Myristoyl-ACP (n-C14:0ACP) + NAD+ in the cytosol. enoyl-[acyl-carrier-protein] reductase (NADH) (n-C14:0) (EC 1.3.1.9), encoded by HMPREF0675_RS07765. MetaNetX MNXR68773.
- H+ + Malonyl-[acyl-carrier protein] + Myristoyl-ACP (n-C14:0ACP) -> 3-Oxohexadecanoyl-[acyl-carrier protein] + acyl carrier protein + CO2 in the cytosol. 3-oxoacyl-[acyl-carrier-protein] synthase (n-C16:0) (EC 2.3.1.41), encoded by HMPREF0675_RS05040 and HMPREF0675_RS05030. MetaNetX MNXR81383.
- 3-Oxohexadecanoyl-[acyl-carrier protein] + H+ + NADPH <-> R-3-hydroxypalmitoyl-[acyl-carrier protein] + NADP+ in the cytosol. 3-oxoacyl-[acyl-carrier-protein] reductase (n-C16:0) (EC 1.1.1.100), encoded by HMPREF0675_RS07770 or HMPREF0675_RS00750 or HMPREF0675_RS09070. MetaNetX MNXR68186.
- R-3-hydroxypalmitoyl-[acyl-carrier protein] -> H2O + trans-Hexadec-2-enoyl-[acyl-carrier protein] in the cytosol. 3-hydroxyacyl-[acyl-carrier-protein] dehydratase (n-C16:0) (EC 4.2.1.59), no gene assigned. MetaNetX MNXR68172.
- H+ + NADH + trans-Hexadec-2-enoyl-[acyl-carrier protein] -> NAD+ + Palmitoyl-ACP (n-C16:0ACP) in the cytosol. enoyl-[acyl-carrier-protein] reductase (NADH) (n-C16:0) (EC 1.3.1.9), encoded by HMPREF0675_RS07765. MetaNetX MNXR74372.
- H+ + Malonyl-[acyl-carrier protein] + Palmitoyl-ACP (n-C16:0ACP) -> 3-Oxooctadecanoyl-[acyl-carrier protein] + acyl carrier protein + CO2 in the cytosol. 3-oxoacyl-[acyl-carrier-protein] synthase (n-C18:0) (EC 2.3.1.41), encoded by HMPREF0675_RS05030 and HMPREF0675_RS05040. MetaNetX MNXR79893.
- 3-Oxooctadecanoyl-[acyl-carrier protein] + H+ + NADPH <-> (R)-3-Hydroxyoctadecanoyl-[acyl-carrier protein] + NADP+ in the cytosol. 3-oxoacyl-[acyl-carrier-protein] reductase (n-C18:0) (EC 1.1.1.100), encoded by HMPREF0675_RS09070 or HMPREF0675_RS00750 or HMPREF0675_RS07770. MetaNetX MNXR27735.
- (R)-3-Hydroxyoctadecanoyl-[acyl-carrier protein] -> H2O + trans-octadec-2-enoyl-[acyl-carrier protein] in the cytosol. 3-hydroxyacyl-[acyl-carrier-protein] dehydratase (n-C18:0) (EC 4.2.1.59), no gene assigned. MetaNetX MNXR27736.
- H+ + NADH + trans-octadec-2-enoyl-[acyl-carrier protein] -> NAD+ + Octadecanoyl-ACP (n-C18:0ACP) in the cytosol. enoyl-[acyl-carrier-protein] reductase (NADH) (n-C18:0) (EC 1.3.1.9), encoded by HMPREF0675_RS07765. MetaNetX MNXR27738.